AGORA 1.03 Streptococcus cristatus ATCC 51100: CoA synthesis
Organism: Streptococcus cristatus ATCC 51100
11 reactions and 11 genes.

- apoprotein + Coenzyme A -> acyl carrier protein + proton + adenosine 3,5-bismonophosphate(4-) in the cytosol. acyl-carrier protein synthase (EC 2.7.8.7), encoded by g.3631.peg.1855 or g.3631.peg.860.
- ATP + (R)-Pantothenate -> D-4-Phosphopantothenate + ADP + proton in the cytosol. Pantothenate Kinase (EC 2.7.1.33), encoded by 889201.3.peg.1373.
- D-4-Phosphopantothenate + ATP + L-cysteine -> N-((R)-4-Phosphopantothenoyl)-L-cysteine + AMP + proton + Diphosphate in the cytosol. Phosphopantothenate-Cysteine Ligase (EC 6.3.2, 6.3.2.5), encoded by 889201.3.peg.1537.
- N-((R)-4-Phosphopantothenoyl)-L-cysteine + proton -> carbon dioxide + Pantetheine 4-phosphate in the cytosol. Phosphopantothenoylcysteine Decarboxylase (EC 4.1.1.36), encoded by 889201.3.peg.1538.
- ATP + proton + Pantetheine 4-phosphate -> Dephospho-CoA + Diphosphate in the cytosol. Phosphopantetheine Adenylyltransferase (Ec 2.7.7.3), encoded by 889201.3.peg.1891.
- ATP + Dephospho-CoA -> ADP + Coenzyme A + proton in the cytosol. Dephospho Coenzyme A Kinase (EC 2.7.1.24), encoded by 889201.3.peg.1805.
- ATP + pantetheine <-> ADP + proton + Pantetheine 4-phosphate in the cytosol. ATP:Pantothenate 4-Phosphotransferase, encoded by g.3631.peg.266.
- D-4-Phosphopantothenate + CTP + L-cysteine -> N-((R)-4-Phosphopantothenoyl)-L-cysteine + CMP + proton + Diphosphate in the cytosol. (R)-4-Phosphopantothenate:L-Cysteine Ligase Ec:6.3.2.5, encoded by g.3631.peg.665.
- 2-Dehydropantoate <-> 3-methyl-2-oxobutanoate + formaldehyde in the cytosol. 2 dehydropantoate formaldehyde lyase 3 methyl 2 oxobutanoate forming, encoded by g.3631.peg.1085.
- 3-methyl-2-oxobutanoate + Water + 5,10-Methylenetetrahydrofolate -> 2-Dehydropantoate + 5,6,7,8-Tetrahydrofolate in the cytosol. 3-methyl-2-oxobutanoate hydroxymethyltransferase (EC 2.1.2.11), encoded by g.3631.peg.1085.
- 2-Dehydropantoate + proton + Nicotinamide adenine dinucleotide phosphate - reduced <-> Nicotinamide adenine dinucleotide phosphate + (R)-Pantoate in the cytosol. 2 dehydropantoate 2 reductase, encoded by g.3631.peg.1094.

Genes: g.3631.peg.1085, g.3631.peg.1855, g.3631.peg.860, 889201.3.peg.1805, g.3631.peg.1094, 889201.3.peg.1373, 889201.3.peg.1538, 889201.3.peg.1537, 889201.3.peg.1891, g.3631.peg.266, g.3631.peg.665